phytyl diphosphate biosynthesis in Mycobacterium colombiense CECT 3035
Subsystem of 1041522.3 (emmamglass/ProbioticsAndWomensHealth), a genome-scale metabolic model of Mycobacterium colombiense CECT 3035. It holds 3 reactions and 1 gene.
The model file names no subsystems; reactions are grouped by the subsystem or pathway that their identifiers have in BiGG, VMH, KEGG or MetaCyc, so a group may be only a fragment of its pathway.
The model names genes by KEGG entries, such as rpa:RPA1532. These are probably homologs, not this organism's own genes.

reaction | equation | compartment | EC | gene rule | PMID
RXN-7658 | NADPH + H+ + Geranylgeranyl diphosphate <=> Dihydrogeranylgeranyl diphosphate + NADP | cytosol | 1.3.1.- | rpa:RPA1532 | -
RXN-7659 | NADPH + H+ + Dihydrogeranylgeranyl diphosphate <=> NADP + Tetrahydrogeranylgeranyl diphosphate | cytosol | 1.3.1.- | rpa:RPA1532 | -
RXN-7660 | Tetrahydrogeranylgeranyl diphosphate + NADPH + H+ <=> Phytyl diphosphate + NADP | cytosol | 1.3.1.- | rpa:RPA1532 | -